One subsystem of 964.22 (emmamglass/ProbioticsAndWomensHealth), a genome-scale metabolic model of Herbaspirillum seropedicae: 25 reactions and 48 genes.
The model file names no subsystems; reactions are grouped by the subsystem or pathway that their identifiers have in BiGG, VMH, KEGG or MetaCyc, so a group may be only a fragment of its pathway.
The model names genes by KEGG entries, such as hsz:ACP92_10685. These are probably homologs, not this organism's own genes.

reaction | equation | compartment | EC | gene rule | PMID
Aspartate Kinase | ATP + L-Aspartate ⇌ 4-Phospho-L-aspartate + ADP | cytosol | 2.7.2.4 | hsz:ACP92_10685 | -
Aspartate-Semialdehyde Dehydrogenase | NADPH + H+ + 4-Phospho-L-aspartate ⇌ NADP + Phosphate + L-Aspartate4-semialdehyde | cytosol | 1.2.1.11 | hse:Hsero_3296 or kci:CKCE_0405 | -
Homoserine Dehydrogenase | NAD + L-Homoserine ⇌ L-Aspartate4-semialdehyde + NADH + H+ | cytosol | 1.1.1.3 | hse:Hsero_2094 | -
Homoserine Dehydrogenase | NADP + L-Homoserine ⇌ NADPH + H+ + L-Aspartate4-semialdehyde | cytosol | 1.1.1.3 | hse:Hsero_2094 | -
D-Glycerate Dehydrogenase | NADP + Glycerate ⇌ Hydroxypyruvate + NADPH + H+ | cytosol | 1.1.1.79, 1.1.1.81 | hse:Hsero_2486 or hse:Hsero_1631 or hfr:G5S34_02715 or hse:Hsero_3862 or hse:Hsero_1127 or hse:Hsero_1501 | -
D-Glycerate Dehydrogenase | NAD + Glycerate ⇌ NADH + H+ + Hydroxypyruvate | cytosol | 1.1.1.26, 1.1.1.29, 1.1.1.81 | hse:Hsero_2486 or hse:Hsero_1631 or hfr:G5S34_02715 or hse:Hsero_3862 or hse:Hsero_1127 or hse:Hsero_1501 | -
choline,reduced-ferredoxin:oxygen oxidoreductase | O2 + 2 H+ + Choline + 2 Reducedferredoxin ⇌ Betaine aldehyde + 2 H2O + 2 Oxidizedferredoxin | cytosol | 1.14.15.7 | hse:Hsero_3834 | -
Phosphoglycerate Dehydrogenase | NAD + 3-Phosphoglycerate ⇌ 3-Phosphonooxypyruvate + NADH + H+ | cytosol | 1.1.1.95 | hse:Hsero_4313 or hse:Hsero_3336 or rso:RSp0505 or hfr:G5S34_14875 or hse:Hsero_4453 | -
3Php Transaminase | phosphoserine + 2-Oxoglutarate ⇌ L-Glutamate + 3-Phosphonooxypyruvate | cytosol | 2.6.1.52 | hse:Hsero_3694 | -
S-Aminomethyldihydrolipoylprotein:(6S)-Tetrahydrofolate Aminomethyltransferase (Ammonia-Forming) | S-Aminomethyldihydrolipoylprotein + Tetrahydrofolate ⇌ Dihydrolipolprotein + NH3 + 5-10-Methylenetetrahydrofolate | cytosol | 2.1.2.10 | nde:NIDE1059 or let:O77CONTIG1_04437 or lne:FZC33_26180 | -
5,10-Methylenetetrahydrofolate:glycine hydroxymethyltransferase | Tetrahydrofolate + L-Serine ⇌ Glycine + 5-10-Methylenetetrahydrofolate + H2O | cytosol | 2.1.2.1 | aji:C0Z10_10315 or hrb:Hrubri_1040 | -
dihydrolipoylprotein:NAD+ oxidoreductase | NAD + Dihydrolipolprotein ⇌ Lipoylprotein + NADH + H+ | cytosol | 1.8.1.4 | hse:Hsero_1455 or hse:Hsero_2967 | -
D-Serine Ammonia-Lyase | D-Serine → NH3 + Pyruvate | cytosol | 4.3.1.18 | hse:Hsero_1748 or izh:FEM41_04480 | -
R09800 | Ectoine + H2O ⇌ (2S)-2-acetamido-4-aminobutanoate | cytosol | 3.5.4.44 | htq:FRZ44_35360 | -
N2-acetyl-L-2,4-diaminobutanoate amidohydrolase | (2S)-2-acetamido-4-aminobutanoate + H2O ⇌ L-2,4-Diaminobutyrate + Acetate | cytosol | 3.5.1.-, 3.5.1.125 | mtim:DIR46_02700 or daa:AKL17_0185 | -
Creatine amidinohydrolase | Creatine + H2O → Urea + Sarcosine | cytosol | 3.5.3.3 | djj:COP05_06865 or cfn:CFAL_02435 | -
SARCOX-RXN | Sarcosine + H2O + O2 → H2O2 + Glycine + Formaldehyde | cytosol | 1.5.3.1 | bdf:WI26_16990 or sthr:BXT84_09075 or bme:BMEII0582 or zdf:AN401_10765 | -
L-O-Phosphoserine phosphohydrolase | H2O + phosphoserine → Phosphate + L-Serine | cytosol | 3.1.3.3 | hse:Hsero_3024 | -
L-Serine Ammonia-Lyase | L-Serine → NH3 + Pyruvate | cytosol | 4.2.1.13, 4.3.1.17, 4.3.1.19 | hse:Hsero_0052 or hse:Hsero_3908 or sus:Acid_7506 or hse:Hsero_1809 | -
Tryptophan Synthase | L-Serine + Indoleglycerol phosphate ⇌ H2O + L-Tryptophan + Glyceraldehyde3-phosphate | cytosol | 4.2.1.20 | hse:Hsero_3292 or hse:Hsero_3291 | -
Cdp-Diacylglycerol:L-Serine 3-Phosphatidyltransferase | L-Serine + CDP-diacylglycerol ⇌ ps_BS + CMP + H+ | cytosol | 2.7.8.8 | hse:Hsero_1741 | -
Aminoacetone:Oxygen Oxidoreductase(Deaminating) | Aminoacetone + H2O + O2 → NH3 + H2O2 + 2-Oxopropanal | cytosol | 1.4.3.21, 1.4.3.4 | hse:Hsero_3531 | -
ATP:L-homoserine O-phosphotransferase | ATP + L-Homoserine → ADP + H+ + O-Phospho-L-homoserine | cytosol | 2.7.1.39 | bgx:ESN35_08535 or hse:Hsero_0450 | -
O-Phospho-L-homoserine phospho-lyase (adding water) | O-Phospho-L-homoserine + H2O → Phosphate + L-Threonine | cytosol | 4.2.3.1, 4.2.99.2 | hse:Hsero_2096 or cft:CFF04554_1068 | -
L-serine dehydratase | L-Threonine → NH3 + 2-Oxobutyrate | cytosol | 4.3.1.19 | hse:Hsero_0052 or hse:Hsero_3908 or sus:Acid_7506 or hse:Hsero_1809 | -

Genes: hse:Hsero_0052, hse:Hsero_3908, sus:Acid_7506, hse:Hsero_1809, hsz:ACP92_10685, aji:C0Z10_10315, hrb:Hrubri_1040, hse:Hsero_3292, hse:Hsero_3291, hse:Hsero_2486, hse:Hsero_1631, hfr:G5S34_02715, hse:Hsero_3862, hse:Hsero_1127, hse:Hsero_1501, hse:Hsero_2094, hse:Hsero_3834, bdf:WI26_16990, sthr:BXT84_09075, bme:BMEII0582, zdf:AN401_10765, hse:Hsero_3296, kci:CKCE_0405, mtim:DIR46_02700, daa:AKL17_0185, hse:Hsero_4313, hse:Hsero_3336, rso:RSp0505, hfr:G5S34_14875, hse:Hsero_4453, hse:Hsero_1741, hse:Hsero_3694, nde:NIDE1059, let:O77CONTIG1_04437, lne:FZC33_26180, hse:Hsero_1748, izh:FEM41_04480, htq:FRZ44_35360, hse:Hsero_1455, hse:Hsero_2967, djj:COP05_06865, cfn:CFAL_02435, hse:Hsero_2096, cft:CFF04554_1068, hse:Hsero_3024, hse:Hsero_3531, bgx:ESN35_08535, hse:Hsero_0450

Subsystem: Glycine, serine and threonine metabolism